One subsystem of Armatimonadota (hariszaf/metabolic_toy_model), a genome-scale metabolic model of an organism or community that the file does not name: 5 reactions and 5 genes.
The model file names no subsystems; reactions are grouped by the subsystem or pathway that their identifiers have in BiGG, VMH, KEGG or MetaCyc, so a group may be only a fragment of its pathway.

reaction | equation | compartment | EC | gene rule | PMID
Pyridoxamine-5'-phosphate:oxygen oxidoreductase (deaminating) | H2O + O2 + Pyridoxamine phosphate -> NH3 + Pyridoxal phosphate + H2O2 | cytosol | 1.4.3.5 | ENSB:n8oQH6Q3R0EoXwV | -
O-Phospho-4-hydroxy-L-threonine phospho-lyase (adding water) | H2O + 4-(Phosphonooxy)-threonine -> Phosphate + 4-Hydroxy-L-threonine | cytosol | 4.2.3.1 | ENSB:Js4pntczMPEtLa0 | -
Pyridoxal 5-phosphate synthase | L-Glutamine + Glyceraldehyde3-phosphate + D-Ribulose5-phosphate -> 3 H2O + Phosphate + Pyridoxal phosphate + L-Glutamate + H+ | cytosol | - | ENSB:Bq1u_-rnP3_pro_ or ENSB:Wocw86LbGKpYAOG | -
O-Phospho-4-hydroxy-L-threonine:2-oxoglutarate aminotransferase | 2-Oxoglutarate + 4-(Phosphonooxy)-threonine <-> L-Glutamate + 2-Oxo-3-hydroxy-4-phosphobutanoate | cytosol | 2.6.1.52 | ENSB:av71zRr5EbjFF9K | -
Pyridoxine 5-phosphate:oxygen oxidoreductase (deaminating) | O2 + Pyridoxine phosphate -> Pyridoxal phosphate + H2O2 | cytosol | 1.4.3.5 | ENSB:n8oQH6Q3R0EoXwV | -

Genes: ENSB:n8oQH6Q3R0EoXwV, ENSB:Js4pntczMPEtLa0, ENSB:Bq1u_-rnP3_pro_, ENSB:Wocw86LbGKpYAOG, ENSB:av71zRr5EbjFF9K

Subsystem: Vitamin B6 metabolism